Cardiolipin Biosynthesis CL(16:0/23:0/23:0/i-24:0) (SMP0208293)

Organism: Homo sapiens
Category: Metabolite Pathway / Metabolic

Description
Cardiolipin (CL) is an important component of the inner mitochondrial membrane where it constitutes about 20% of the total lipid composition. It is essential for the optimal function of numerous enzymes that are involved in mitochondrial energy metabolism (Wikipedia). Cardiolipin biosynthesis occurs mainly in the mitochondria, but there also exists an alternative synthesis route for CDP-diacylglycerol that takes place in the endoplasmic reticulum. This second route may supplement this pathway. All membrane-localized enzymes are coloured dark green in the image. First, dihydroxyacetone phosphate (or glycerone phosphate) from glycolysis is used by the cytosolic enzyme glycerol-3-phosphate dehydrogenase [NAD(+)] to synthesize sn-glycerol 3-phosphate. Second, the mitochondrial outer membrane enzyme glycerol-3-phosphate acyltransferase esterifies an acyl-group to the sn-1 position of sn-glycerol 3-phosphate to form 1-acyl-sn-glycerol 3-phosphate (lysophosphatidic acid or LPA). Third, the enzyme 1-acyl-sn-glycerol-3-phosphate acyltransferase converts LPA into phosphatidic acid (PA or 1,2-diacyl-sn-glycerol 3-phosphate) by esterifying an acyl-group to the sn-2 position of the glycerol backbone. PA is then transferred to the inner mitochondrial membrane to continue cardiolipin synthesis. Fourth, magnesium-dependent phosphatidate cytidylyltransferase catalyzes the conversion of PA into CDP-diacylglycerol. Fifth, CDP-diacylglycerol--glycerol-3-phosphate 3-phosphatidyltransferase synthesizes phosphatidylglycerophosphate (PGP). Sixth, phosphatidylglycerophosphatase and protein-tyrosine phosphatase dephosphorylates PGP to form phosphatidylglycerol (PG). Last, cardiolipin synthase catalyzes the synthesis of cardiolipin by transferring a phosphatidyl group from a second CDP-diacylglycerol to PG. It requires a divalent metal cation cofactor.

References
PMID 16678169, PMID 21173190, PMID 22409430, PMID 18238778, PMID 16460752, PMID 24549054, PMID 7772607, PMID 14702039, PMID 17974005